One subsystem of FNEF8-bin_29_2 (celawson87/reverseEcology), a genome-scale metabolic model of an organism or community that the file does not name: 25 reactions and 21 genes.
The model file names no subsystems; reactions are grouped by the subsystem or pathway that their identifiers have in BiGG, VMH, KEGG or MetaCyc, so a group may be only a fragment of its pathway.

1. Butyryl acyl carrier protein malonyl CoA C acyltransferasedecarboxylating oxoacyl and enoyl reducing and thioester hydrolysing, EC 1.3.1.10
   NADPH + H+ + But-2-enoyl-[acyl-carrier protein] -> NADP + Butyryl-ACP  (cytosol)
   Genes: FNEF8-bin_29_2_CDS_4170

2. butyryl acyl carrier protein malonyl acyl carrier protein C acyltransferase decarboxylating, EC 2.3.1.179, 2.3.1.180, 2.3.1.41
   H+ + Butyryl-ACP + Malonyl-acyl-carrierprotein- -> CO2 + 3-Oxohexanoyl-[acp] + ACP  (cytosol)
   Genes: (FNEF8-bin_29_2_CDS_4373 or FNEF8-bin_29_2_CDS_3784) and FNEF8-bin_29_2_CDS_4375

3. (3R)-3-Hydroxyhexanoyl-[acyl-carrier-protein]:NADP+ oxidoreductase, EC 1.1.1.100, 2.3.1.85, 2.3.1.86
   NADP + D-3-Hydroxyhexanoyl-[acp] <-> NADPH + H+ + 3-Oxohexanoyl-[acp]  (cytosol)
   Genes: FNEF8-bin_29_2_CDS_4068 or FNEF8-bin_29_2_CDS_3561 or FNEF8-bin_29_2_CDS_4150 or FNEF8-bin_29_2_CDS_2623 or FNEF8-bin_29_2_CDS_3160 or FNEF8-bin_29_2_CDS_3253 or FNEF8-bin_29_2_CDS_3256 or FNEF8-bin_29_2_CDS_4104 or FNEF8-bin_29_2_CDS_3155 or FNEF8-bin_29_2_CDS_3320 or FNEF8-bin_29_2_CDS_2978 or FNEF8-bin_29_2_CDS_3209 or FNEF8-bin_29_2_CDS_3432

4. Acyl carrier protein acetyltransferase
   CoA + hexadecanoyl-acp <-> Palmitoyl-CoA + ACP  (cytosol)
   Genes: FNEF8-bin_29_2_CDS_4372

5. Malonyl CoA acyl carrier protein S malonyltransferase, EC 2.3.1.39, 2.3.1.85, 2.3.1.86
   Malonyl-CoA + ACP <-> CoA + Malonyl-acyl-carrierprotein-  (cytosol)
   Genes: FNEF8-bin_29_2_CDS_4372

6. hexanoyl acyl carrier protein malonyl acyl carrier protein C acyltransferase decarboxylating, EC 2.3.1.179, 2.3.1.180, 2.3.1.41
   H+ + Hexanoyl-ACP + Malonyl-acyl-carrierprotein- -> CO2 + 3-oxooctanoyl-acp + ACP  (cytosol)
   Genes: (FNEF8-bin_29_2_CDS_3784 or FNEF8-bin_29_2_CDS_4373) and FNEF8-bin_29_2_CDS_4375

7. (3R)-3-Hydroxyoctanoyl-[acyl-carrier-protein]:NADP+ oxidoreductase, EC 1.1.1.100, 2.3.1.85, 2.3.1.86
   NADP + (R)-3-Hydroxyoctanoyl-[acyl-carrier protein] <-> NADPH + H+ + 3-oxooctanoyl-acp  (cytosol)
   Genes: FNEF8-bin_29_2_CDS_3561 or FNEF8-bin_29_2_CDS_4068 or FNEF8-bin_29_2_CDS_4150 or FNEF8-bin_29_2_CDS_2623 or FNEF8-bin_29_2_CDS_3160 or FNEF8-bin_29_2_CDS_3253 or FNEF8-bin_29_2_CDS_3256 or FNEF8-bin_29_2_CDS_3155 or FNEF8-bin_29_2_CDS_4104 or FNEF8-bin_29_2_CDS_3320 or FNEF8-bin_29_2_CDS_3209 or FNEF8-bin_29_2_CDS_2978 or FNEF8-bin_29_2_CDS_3432

8. acetyl-CoA:[acyl-carrier-protein] S-acetyltransferase, EC 2.3.1.179, 2.3.1.180, 2.3.1.38
   Acetyl-CoA + ACP <-> CoA + Acetyl-ACP  (cytosol)
   Genes: FNEF8-bin_29_2_CDS_4375 and (FNEF8-bin_29_2_CDS_4373 or FNEF8-bin_29_2_CDS_3784)

9. Acyl acyl carrier protein malonyl acyl carrier protein C acyltransferase decarboxylating, EC 2.3.1.179, 2.3.1.180, 2.3.1.41
   H+ + Malonyl-acyl-carrierprotein- + Acetyl-ACP -> CO2 + Acetoacetyl-ACP + ACP  (cytosol)
   Genes: FNEF8-bin_29_2_CDS_4375 and (FNEF8-bin_29_2_CDS_4373 or FNEF8-bin_29_2_CDS_3784)

10. (3R)-3-Hydroxybutanoyl-[acyl-carrier protein]:NADP+ oxidoreductase, EC 1.1.1.100, 2.3.1.85, 2.3.1.86
   NADP + (R)-3-Hydroxybutanoyl-[acyl-carrier protein] <-> NADPH + H+ + Acetoacetyl-ACP  (cytosol)
   Genes: FNEF8-bin_29_2_CDS_3209 or FNEF8-bin_29_2_CDS_2978 or FNEF8-bin_29_2_CDS_4104 or FNEF8-bin_29_2_CDS_3155 or FNEF8-bin_29_2_CDS_3320 or FNEF8-bin_29_2_CDS_3432 or FNEF8-bin_29_2_CDS_2623 or FNEF8-bin_29_2_CDS_3561 or FNEF8-bin_29_2_CDS_4068 or FNEF8-bin_29_2_CDS_4150 or FNEF8-bin_29_2_CDS_3256 or FNEF8-bin_29_2_CDS_3160 or FNEF8-bin_29_2_CDS_3253

11. Decanoyl acyl carrier protein malonyl acyl carrier protein C acyltransferase decarboxylating, EC 2.3.1.179, 2.3.1.180, 2.3.1.41
   H+ + Decanoyl-ACP + Malonyl-acyl-carrierprotein- -> CO2 + 3-oxododecanoyl-acp + ACP  (cytosol)
   Genes: (FNEF8-bin_29_2_CDS_3784 or FNEF8-bin_29_2_CDS_4373) and FNEF8-bin_29_2_CDS_4375

12. (3R)-3-Hydroxydodecanoyl-[acyl-carrier-protein]:NADP+ oxidoreductase, EC 1.1.1.100, 2.3.1.85, 2.3.1.86
   NADP + D-3-Hydroxydodecanoyl-[acp] <-> NADPH + H+ + 3-oxododecanoyl-acp  (cytosol)
   Genes: FNEF8-bin_29_2_CDS_3209 or FNEF8-bin_29_2_CDS_2978 or FNEF8-bin_29_2_CDS_3320 or FNEF8-bin_29_2_CDS_4104 or FNEF8-bin_29_2_CDS_3155 or FNEF8-bin_29_2_CDS_3432 or FNEF8-bin_29_2_CDS_2623 or FNEF8-bin_29_2_CDS_4068 or FNEF8-bin_29_2_CDS_3561 or FNEF8-bin_29_2_CDS_4150 or FNEF8-bin_29_2_CDS_3256 or FNEF8-bin_29_2_CDS_3160 or FNEF8-bin_29_2_CDS_3253

13. dodecanoyl acyl carrier protein malonyl acyl carrier protein C acyltransferase decarboxylating, EC 2.3.1.179, 2.3.1.180, 2.3.1.41
   H+ + Dodecanoyl-ACP + Malonyl-acyl-carrierprotein- -> CO2 + 3-oxotetradecanoyl-acp + ACP  (cytosol)
   Genes: FNEF8-bin_29_2_CDS_4375 and (FNEF8-bin_29_2_CDS_3784 or FNEF8-bin_29_2_CDS_4373)

14. 3R 3 Hydroxytetradecanoyl acyl carrier protein NADP oxidoreductase, EC 1.1.1.100, 2.3.1.85, 2.3.1.86
   NADP + HMA <-> NADPH + H+ + 3-oxotetradecanoyl-acp  (cytosol)
   Genes: FNEF8-bin_29_2_CDS_3432 or FNEF8-bin_29_2_CDS_3155 or FNEF8-bin_29_2_CDS_4104 or FNEF8-bin_29_2_CDS_3320 or FNEF8-bin_29_2_CDS_2978 or FNEF8-bin_29_2_CDS_3209 or FNEF8-bin_29_2_CDS_3160 or FNEF8-bin_29_2_CDS_3253 or FNEF8-bin_29_2_CDS_3256 or FNEF8-bin_29_2_CDS_3561 or FNEF8-bin_29_2_CDS_4068 or FNEF8-bin_29_2_CDS_4150 or FNEF8-bin_29_2_CDS_2623

15. Tetradecanoyl acyl carrier protein malonyl acyl carrier protein C acyltransferase decarboxylating, EC 2.3.1.179, 2.3.1.180, 2.3.1.41
   H+ + Myristoyl-ACP + Malonyl-acyl-carrierprotein- -> CO2 + 3-oxohexadecanoyl-acp + ACP  (cytosol)
   Genes: FNEF8-bin_29_2_CDS_4375 and (FNEF8-bin_29_2_CDS_4373 or FNEF8-bin_29_2_CDS_3784)

16. (3R)-3-Hydroxypalmitoyl-[acyl-carrier-protein]:NADP+ oxidoreductase, EC 1.1.1.100, 2.3.1.85, 2.3.1.86
   NADP + R-3-hydroxypalmitoyl-acyl-carrierprotein- <-> NADPH + H+ + 3-oxohexadecanoyl-acp  (cytosol)
   Genes: FNEF8-bin_29_2_CDS_4104 or FNEF8-bin_29_2_CDS_3155 or FNEF8-bin_29_2_CDS_3320 or FNEF8-bin_29_2_CDS_2978 or FNEF8-bin_29_2_CDS_3209 or FNEF8-bin_29_2_CDS_3432 or FNEF8-bin_29_2_CDS_4068 or FNEF8-bin_29_2_CDS_3561 or FNEF8-bin_29_2_CDS_4150 or FNEF8-bin_29_2_CDS_2623 or FNEF8-bin_29_2_CDS_3160 or FNEF8-bin_29_2_CDS_3253 or FNEF8-bin_29_2_CDS_3256

17. Octanoyl acyl carrier protein malonyl acyl carrier protein C acyltransferase decarboxylating, EC 2.3.1.179, 2.3.1.180, 2.3.1.41
   H+ + Octanoyl-ACP + Malonyl-acyl-carrierprotein- -> CO2 + 3-oxodecanoyl-acp + ACP  (cytosol)
   Genes: FNEF8-bin_29_2_CDS_4375 and (FNEF8-bin_29_2_CDS_4373 or FNEF8-bin_29_2_CDS_3784)

18. (3R)-3-Hydroxydecanoyl-[acyl-carrier-protein]:NADP+ oxidoreductase, EC 1.1.1.100, 2.3.1.85, 2.3.1.86
   NADP + (R)-3-Hydroxydecanoyl-[acyl-carrier protein] <-> NADPH + H+ + 3-oxodecanoyl-acp  (cytosol)
   Genes: FNEF8-bin_29_2_CDS_3160 or FNEF8-bin_29_2_CDS_3253 or FNEF8-bin_29_2_CDS_3256 or FNEF8-bin_29_2_CDS_4068 or FNEF8-bin_29_2_CDS_3561 or FNEF8-bin_29_2_CDS_4150 or FNEF8-bin_29_2_CDS_2623 or FNEF8-bin_29_2_CDS_3432 or FNEF8-bin_29_2_CDS_4104 or FNEF8-bin_29_2_CDS_3320 or FNEF8-bin_29_2_CDS_3155 or FNEF8-bin_29_2_CDS_3209 or FNEF8-bin_29_2_CDS_2978

19. Tetradecanoyl acyl carrier protein malonyl CoA C acyltransferasedecarboxylating oxoacyl and enoyl reducing and thioester hydrolysing, EC 1.3.1.10, 2.3.1.85
   NADPH + H+ + (2E)-Tetradecenoyl-[acp] -> NADP + Myristoyl-ACP  (cytosol)
   Genes: FNEF8-bin_29_2_CDS_4170

20. Decanoyl acyl carrier protein malonyl CoA C acyltransferasedecarboxylating oxoacyl and enoyl reducing and thioester hydrolysing, EC 1.3.1.10, 2.3.1.85
   NADPH + H+ + (2E)-Decenoyl-[acp] -> NADP + Decanoyl-ACP  (cytosol)
   Genes: FNEF8-bin_29_2_CDS_4170

21. Hexanoyl acyl carrier protein oxoacyl and enoyl reducing and thioester hydrolysing, EC 1.3.1.10, 1.3.1.39, 2.3.1.85
   NADPH + H+ + (2E)-Hexenoyl-[acp] -> NADP + Hexanoyl-ACP  (cytosol)
   Genes: FNEF8-bin_29_2_CDS_4170

22. Palmitate:CoA ligase (AMP-forming), EC 6.2.1.3
   ATP + CoA + Palmitate -> PPi + AMP + H+ + Palmitoyl-CoA  (cytosol)
   Genes: FNEF8-bin_29_2_CDS_2949 or FNEF8-bin_29_2_CDS_4030 or FNEF8-bin_29_2_CDS_4016

23. Hexadecanoyl acyl carrier protein malonyl CoA C acyltransferasedecarboxylating oxoacyl and enoyl reducing and thioester hydrolysing, EC 1.3.1.10, 2.3.1.85
   NADPH + H+ + (2E)-Hexadecenoyl-[acp] -> NADP + hexadecanoyl-acp  (cytosol)
   Genes: FNEF8-bin_29_2_CDS_4170

24. Dodecanoyl acyl carrier protein malonyl CoA C acyltransferasedecarboxylating oxoacyl and enoyl reducing and thioester hydrolysing, EC 1.3.1.10, 1.3.1.39, 2.3.1.85
   NADPH + H+ + (2E)-Dodecenoyl-[acp] -> NADP + Dodecanoyl-ACP  (cytosol)
   Genes: FNEF8-bin_29_2_CDS_4170

25. Octanoyl acyl carrier protein malonyl CoA C acyltransferasedecarboxylating oxoacyl and enoyl reducing and thioester hydrolysing, EC 1.3.1.10, 1.3.1.39, 2.3.1.85
   NADPH + H+ + (2E)-Octenoyl-[acp] -> NADP + Octanoyl-ACP  (cytosol)
   Genes: FNEF8-bin_29_2_CDS_4170

Subsystem: Fatty acid biosynthesis